One subsystem of Lactobacillus reuteri strain KLR1001 (Tjmoutinho/Lactobacillus), a genome-scale metabolic model of Limosilactobacillus reuteri: 3 reactions and 5 genes.
The model file names no subsystems; reactions are grouped by the subsystem or pathway that their identifiers have in BiGG, VMH, KEGG or MetaCyc, so a group may be only a fragment of its pathway.

1. (S)-3-Hydroxybutanoyl-CoA:NAD+ oxidoreductase, EC 1.1.1.211, 1.1.1.35
   NAD + (S)-3-Hydroxybutyryl-CoA <-> NADH + H+ + Acetoacetyl-CoA  (cytosol)
   Genes: 1598_._292_._peg_._1843 or 1598_._292_._peg_._1843

2. Acetyl-CoA:acetyl-CoA C-acetyltransferase, EC 2.3.1.9
   2 Acetyl-CoA <-> CoA + Acetoacetyl-CoA  (cytosol)
   Genes: 1598_._292_._peg_._1171 or 1598_._292_._peg_._1171

3. primary_alcohol:NAD+ oxidoreductase, EC 1.1.1.1, 1.1.1.71
   NAD + 1-Alcohol <-> NADH + H+ + RCHO  (cytosol)
   Genes: 1598_._292_._peg_._1508 or 1598_._292_._peg_._1547 or 1598_._292_._peg_._847

Subsystem: Fatty Acid Degradation